A KEGG organism pathway
Organism: Mesorhizobium australicum (Prokaryotes > Bacteria > Alphaproteobacteria > Mesorhizobium)
Projected from a reference pathway through KEGG orthologs, so not all of it need apply to this organism.
Only part of this genome's gene assignments is listed here. (part 1 of 2)

Reaction sequence 1:
1. Uroporphyrinogen III => Precorrin 2. 2 S-Adenosyl-L-methionine + Uroporphyrinogen III <=> 2 S-Adenosyl-L-homocysteine + Precorrin 2 (R03194, EC 2.1.1.107). Catalysed by uroporphyrin-III C-methyltransferase / precorrin-2 dehydrogenase / sirohydrochlorin ferrochelatase: Mesau_01784; uroporphyrin-III C-methyltransferase: Mesau_03542.
2. Precorrin 2 => Precorrin 3A. S-Adenosyl-L-methionine + Precorrin 2 <=> S-Adenosyl-L-homocysteine + Precorrin 3A + H+ (R03948, EC 2.1.1.130). Catalysed by precorrin-2/cobalt-factor-2 C20-methyltransferase: Mesau_03548.
3. Precorrin 3A => Precorrin 3B. Precorrin 3A + Oxygen + NADH + H+ <=> Precorrin 3B + NAD+ + H2O (R05217, EC 1.14.13.83). Catalysed by precorrin-3B synthase: Mesau_03550.
4. Precorrin 3B => Precorrin 4. S-Adenosyl-L-methionine + Precorrin 3B <=> S-Adenosyl-L-homocysteine + Precorrin 4 (R05180, EC 2.1.1.131). Catalysed by precorrin-3B C17-methyltransferase / cobalt-factor III methyltransferase: Mesau_03547.
5. Precorrin 4 => Precorrin 5. S-Adenosyl-L-methionine + Precorrin 4 <=> S-Adenosyl-L-homocysteine + Precorrin 5 (R05181, EC 2.1.1.133). Catalysed by precorrin-4/cobalt-precorrin-4 C11-methyltransferase: Mesau_03543.
6. Precorrin 5 => Precorrin 6X. Precorrin 6X + Acetate + S-Adenosyl-L-homocysteine <=> Precorrin 5 + S-Adenosyl-L-methionine + H2O (R05219, EC 2.1.1.152). Catalysed by precorrin-6A synthase: Mesau_03486.
7. Precorrin 6X => Precorrin 6Y. Precorrin 6Y + NADP+ <=> Precorrin 6X + NADPH + H+ (R05150, EC 1.3.1.54). Catalysed by precorrin-6A/cobalt-precorrin-6A reductase: Mesau_03546.
8. Precorrin 6Y => Precorrin 8X. 2 S-Adenosyl-L-methionine + Precorrin 6Y <=> 2 S-Adenosyl-L-homocysteine + Precorrin 8X + CO2 (R05149, EC 2.1.1.132). Catalysed by precorrin-6B C5,15-methyltransferase / cobalt-precorrin-6B C5,C15-methyltransferase: Mesau_03545.
9. Precorrin 8X <=> Hydrogenobyrinate (R05177, EC 5.4.99.61). Catalysed by precorrin-8X/cobalt-precorrin-8 methylmutase: Mesau_03549.
10. Hydrogenobyrinate => Hydrogenobyrinate a,c diamide. Hydrogenobyrinate + 2 L-Glutamine + 2 ATP + 2 H2O <=> Hydrogenobyrinate a,c diamide + 2 Orthophosphate + 2 L-Glutamate + 2 ADP (R05224, EC 6.3.5.9). Catalysed by cobyrinic acid a,c-diamide synthase: Mesau_03541.
11. Hydrogenobyrinate a,c diamide => Cob(II)yrinate a,c diamide. Hydrogenobyrinate a,c diamide + Cobalt ion + ATP + H2O <=> Cob(II)yrinate a,c diamide + Orthophosphate + ADP + H+ (R05227, EC 6.6.1.2). Catalysed by cobaltochelatase CobN: Mesau_03551; cobaltochelatase CobS: Mesau_01577; cobaltochelatase CobT: Mesau_01578.

Reaction sequence 2:
1. UMP <=> UDP. ATP + UMP <=> ADP + UDP (R00158, EC 2.7.4.22). Catalysed by uridylate kinase: Mesau_04022.
2. UDP <=> UTP. ATP + UDP <=> ADP + UTP (R00156, EC 2.7.4.6). Catalysed by nucleoside-diphosphate kinase: Mesau_04765.
3. UTP => CTP. ATP + UTP + Ammonia <=> ADP + Orthophosphate + CTP (R00571, EC 6.3.4.2). Catalysed by CTP synthase: Mesau_04053. Alternatively: ATP + UTP + L-Glutamine + H2O <=> ADP + Orthophosphate + CTP + L-Glutamate (R00573, EC 6.3.4.2). Catalysed by CTP synthase: Mesau_04053.
4. CTP <=> CDP. ATP + CDP <=> ADP + CTP (R00570, EC 2.7.4.6). Catalysed by nucleoside-diphosphate kinase: Mesau_04765.

Reaction sequence 3:
1. L-Aspartate => Iminoaspartate. L-Aspartate + Oxygen <=> Iminoaspartate + Hydrogen peroxide (R00481, EC 1.4.3.16). Catalysed by L-aspartate oxidase: Mesau_05629.
2. Iminoaspartate => Quinolinate. Quinolinate + 2 H2O + Orthophosphate <=> Iminoaspartate + Glycerone phosphate (R04292, EC 2.5.1.72). Catalysed by quinolinate synthase: Mesau_05628.
3. Quinolinate => Nicotinate D-ribonucleotide. Nicotinate D-ribonucleotide + Diphosphate + CO2 <=> Quinolinate + 5-Phospho-alpha-D-ribose 1-diphosphate (R03348, EC 2.4.2.19). Catalysed by nicotinate-nucleotide pyrophosphorylase (carboxylating): Mesau_05630.
4. Nicotinate D-ribonucleotide => Deamino-NAD+. ATP + Nicotinate D-ribonucleotide <=> Diphosphate + Deamino-NAD+ (R03005, EC 2.7.7.18). Catalysed by nicotinate-nucleotide adenylyltransferase: Mesau_01252.
5. Deamino-NAD+ => NAD+. ATP + Deamino-NAD+ + Ammonia <=> AMP + Diphosphate + NAD+ (R00189, EC 6.3.1.5). Catalysed by NAD+ synthase: Mesau_02541, Mesau_03888.

Reaction sequence 4:
1. Pantothenate => D-4'-Phosphopantothenate. ATP + Pantothenate <=> ADP + D-4'-Phosphopantothenate (R03018, EC 2.7.1.33). Catalysed by type I pantothenate kinase: Mesau_00629.
2. D-4'-Phosphopantothenate => (R)-4'-Phosphopantothenoyl-L-cysteine. CTP + D-4'-Phosphopantothenate + L-Cysteine <=> CMP + Diphosphate + (R)-4'-Phosphopantothenoyl-L-cysteine (R04231, EC 6.3.2.5). Catalysed by phosphopantothenoylcysteine decarboxylase / phosphopantothenate---cysteine ligase: Mesau_01838.
3. (R)-4'-Phosphopantothenoyl-L-cysteine => Pantetheine 4'-phosphate. (R)-4'-Phosphopantothenoyl-L-cysteine <=> Pantetheine 4'-phosphate + CO2 (R03269, EC 4.1.1.36). Catalysed by phosphopantothenoylcysteine decarboxylase / phosphopantothenate---cysteine ligase: Mesau_01838.
4. Pantetheine 4'-phosphate => Dephospho-CoA. ATP + Pantetheine 4'-phosphate <=> Diphosphate + Dephospho-CoA (R03035, EC 2.7.7.3). Catalysed by pantetheine-phosphate adenylyltransferase: Mesau_03954.
5. Dephospho-CoA => CoA. ATP + Dephospho-CoA <=> ADP + CoA (R00130, EC 2.7.1.24). Catalysed by dephospho-CoA kinase: Mesau_00848.

Reaction sequence 5:
1. Pimeloyl-[acyl-carrier protein] => 8-Amino-7-oxononanoate. Pimeloyl-[acyl-carrier protein] + L-Alanine <=> 8-Amino-7-oxononanoate + Acyl-carrier protein + CO2 (R10124, EC 2.3.1.47). Catalysed by 8-amino-7-oxononanoate synthase: Mesau_05632.
2. New starting compound: Pimeloyl-CoA => 8-Amino-7-oxononanoate. Pimeloyl-CoA + L-Alanine <=> 8-Amino-7-oxononanoate + CoA + CO2 (R03210, EC 2.3.1.47). Catalysed by 8-amino-7-oxononanoate synthase: Mesau_05632.
3. 8-Amino-7-oxononanoate => 7,8-Diaminononanoate. S-Adenosyl-L-methionine + 8-Amino-7-oxononanoate <=> S-Adenosyl-4-methylthio-2-oxobutanoate + 7,8-Diaminononanoate (R03231, EC 2.6.1.62). Catalysed by adenosylmethionine---8-amino-7-oxononanoate aminotransferase: Mesau_05634.
4. 7,8-Diaminononanoate => Dethiobiotin. ATP + 7,8-Diaminononanoate + CO2 <=> ADP + Orthophosphate + Dethiobiotin (R03182, EC 6.3.3.3). Catalysed by dethiobiotin synthetase: Mesau_05633.
5. Dethiobiotin => Biotin. Dethiobiotin + Sulfur donor + 2 S-Adenosyl-L-methionine + 2 e- + 2 H+ <=> Biotin + 2 L-Methionine + 2 5'-Deoxyadenosine (R01078, EC 2.8.1.6). Catalysed by biotin synthase: Mesau_05631.

Reaction sequence 6:
1. GTP => (8S)-3',8-Cyclo-7,8-dihydroguanosine 5'-triphosphate. GTP + S-Adenosyl-L-methionine + Reduced acceptor <=> (8S)-3',8-Cyclo-7,8-dihydroguanosine 5'-triphosphate + 5'-Deoxyadenosine + L-Methionine + Acceptor (R09394, EC 4.1.99.22). Catalysed by GTP 3',8-cyclase: Mesau_04102.
2. (8S)-3',8-Cyclo-7,8-dihydroguanosine 5'-triphosphate => Precursor Z. (8S)-3',8-Cyclo-7,8-dihydroguanosine 5'-triphosphate + H2O <=> Precursor Z + Diphosphate (R11372, EC 4.6.1.17). Catalysed by cyclic pyranopterin monophosphate synthase: Mesau_04046.
3. Precursor Z => Molybdopterin. Precursor Z + 2 Thiocarboxy-[sulfur-carrier protein] <=> Molybdopterin + 2 Sulfur-carrier protein (R09395, EC 2.8.1.12). Catalysed by molybdopterin synthase catalytic subunit: Mesau_04767.
4. Molybdopterin => Adenylated molybdopterin. ATP + Molybdopterin <=> Diphosphate + Adenylated molybdopterin (R09726, EC 2.7.7.75). Catalysed by molybdopterin adenylyltransferase: Mesau_05166.
5. Adenylated molybdopterin => Molybdoenzyme molybdenum cofactor. Adenylated molybdopterin + Molybdate <=> Molybdoenzyme molybdenum cofactor + AMP + H2O (R09735, EC 2.10.1.1). Catalysed by molybdopterin molybdotransferase: Mesau_04045.

Reaction sequence 7:
1. IMP => N6-(1,2-Dicarboxyethyl)-AMP. GTP + IMP + L-Aspartate <=> GDP + Orthophosphate + N6-(1,2-Dicarboxyethyl)-AMP (R01135, EC 6.3.4.4). Catalysed by adenylosuccinate synthase: Mesau_01348.
2. N6-(1,2-Dicarboxyethyl)-AMP => AMP. N6-(1,2-Dicarboxyethyl)-AMP <=> Fumarate + AMP (R01083, EC 4.3.2.2). Catalysed by adenylosuccinate lyase: Mesau_04405.
3. AMP => ADP. ATP + AMP <=> 2 ADP (R00127, EC 2.7.4.3). Catalysed by adenylate kinase: Mesau_02942, Mesau_04225.
4. ADP => ATP. ATP + NDP <=> ADP + Nucleoside triphosphate (R00331, EC 2.7.4.6). Catalysed by nucleoside-diphosphate kinase: Mesau_04765.

Reaction sequence 8:
1. Tetrahydrofolate => 5,10-Methylenetetrahydrofolate. 5,10-Methylenetetrahydrofolate + Glycine + H2O <=> Tetrahydrofolate + L-Serine (R00945, EC 2.1.2.1). Catalysed by glycine hydroxymethyltransferase: Mesau_00947, Mesau_04534, Mesau_05686.
2. 5,10-Methylenetetrahydrofolate <=> 5,10-Methenyltetrahydrofolate. 5,10-Methylenetetrahydrofolate + NADP+ <=> 5,10-Methenyltetrahydrofolate + NADPH (R01220, EC 1.5.1.5). Catalysed by methylenetetrahydrofolate dehydrogenase (NADP+) / methenyltetrahydrofolate cyclohydrolase: Mesau_02428, Mesau_02646.
3. 5,10-Methenyltetrahydrofolate <=> 10-Formyltetrahydrofolate. 5,10-Methenyltetrahydrofolate + H2O <=> 10-Formyltetrahydrofolate + H+ (R01655, EC 3.5.4.9). Catalysed by methylenetetrahydrofolate dehydrogenase (NADP+) / methenyltetrahydrofolate cyclohydrolase: Mesau_02428, Mesau_02646.
4. 10-Formyltetrahydrofolate => Tetrahydrofolate. Tetrahydrofolate + Formate + ATP <=> ADP + Orthophosphate + 10-Formyltetrahydrofolate (R00943, EC 6.3.4.3). Catalysed by formate--tetrahydrofolate ligase: Mesau_02147.

Reaction sequence 9:
1. Octanoyl-[acp] => [Lipoyl-carrier protein E2]-N6-octanoyl-L-lysine. Octanoyl-[acp] + Lipoyl-carrier protein E2 <=> [Lipoyl-carrier protein E2]-N6-octanoyl-L-lysine + Acyl-carrier protein (R12427, EC 2.3.1.181). Catalysed by lipoyl(octanoyl) transferase: Mesau_03580.
2. [Lipoyl-carrier protein E2]-N6-octanoyl-L-lysine => Enzyme N6-(dihydrolipoyl)lysine. [Lipoyl-carrier protein E2]-N6-octanoyl-L-lysine + [Fe-S] cluster scaffold protein carrying a [4Fe-4S]2+ cluster + 2 S-Adenosyl-L-methionine + 2 Reduced [2Fe-2S] ferredoxin + 8 H+ <=> Enzyme N6-(dihydrolipoyl)lysine + [Fe-S] cluster scaffold protein + 2 Hydrogen sulfide + 4 Fe2+ + 2 L-Methionine + 2 5'-Deoxyadenosine + 2 Oxidized [2Fe-2S] ferredoxin (R12423, EC 2.8.1.8). Catalysed by lipoyl synthase: Mesau_04173.
3. From the substrate of step 1: Octanoyl-[acp] => [Glycine cleavage system H]-N6-octanoyl-L-lysine. Octanoyl-[acp] + Glycine cleavage system H <=> [Glycine cleavage system H]-N6-octanoyl-L-lysine + Acyl-carrier protein (R12428, EC 2.3.1.181). Catalysed by lipoyl(octanoyl) transferase: Mesau_03580.
4. [Glycine cleavage system H]-N6-octanoyl-L-lysine => Dihydrolipoylprotein. [Glycine cleavage system H]-N6-octanoyl-L-lysine + [Fe-S] cluster scaffold protein carrying a [4Fe-4S]2+ cluster + 2 S-Adenosyl-L-methionine + 2 Reduced [2Fe-2S] ferredoxin + 8 H+ <=> Dihydrolipoylprotein + [Fe-S] cluster scaffold protein + 2 Hydrogen sulfide + 4 Fe2+ + 2 L-Methionine + 2 5'-Deoxyadenosine + 2 Oxidized [2Fe-2S] ferredoxin (R12424, EC 2.8.1.8). Catalysed by lipoyl synthase: Mesau_04173.

Reaction sequence 10:
1. L-Glutamate => gamma-L-Glutamyl-L-cysteine. ATP + L-Glutamate + L-Cysteine <=> ADP + Orthophosphate + gamma-L-Glutamyl-L-cysteine (R00894, EC 6.3.2.2). Catalysed by glutamate---cysteine ligase: Mesau_02634.
2. gamma-L-Glutamyl-L-cysteine => Glutathione. ATP + gamma-L-Glutamyl-L-cysteine + Glycine <=> ADP + Orthophosphate + Glutathione (R00497, EC 6.3.2.3). Catalysed by glutathione synthase: Mesau_00718.

Reaction sequence 11 (genes listed for only part of it):
1. Uroporphyrinogen III => Precorrin 2. Reaction R03194 (Mesau_01784, Mesau_03542), as in step 1 of reaction sequence 1.
2. Precorrin 2 => Sirohydrochlorin. Precorrin 2 + NAD+ <=> Sirohydrochlorin + NADH + H+ (R03947, EC 1.3.1.76). Catalysed by uroporphyrin-III C-methyltransferase / precorrin-2 dehydrogenase / sirohydrochlorin ferrochelatase: Mesau_01784.
3. Sirohydrochlorin => Cobalt-sirohydrochlorin. Reaction R05807.
4. Cobalt-sirohydrochlorin => Cobalt-factor III. Cobalt-sirohydrochlorin + S-Adenosyl-L-methionine <=> Cobalt-factor III + S-Adenosyl-L-homocysteine (R05808, EC 2.1.1.151). Catalysed by precorrin-2/cobalt-factor-2 C20-methyltransferase: Mesau_03548.
5. Cobalt-factor III => Cobalt-precorrin 4. S-Adenosyl-L-methionine + Cobalt-factor III + Reduced acceptor <=> S-Adenosyl-L-homocysteine + Cobalt-precorrin 4 + Acceptor (R11580, EC 2.1.1.272). Catalysed by precorrin-3B C17-methyltransferase / cobalt-factor III methyltransferase: Mesau_03547.
6. Cobalt-precorrin 4 => Cobalt-precorrin 5A. Cobalt-precorrin 4 + S-Adenosyl-L-methionine <=> Cobalt-precorrin 5A + S-Adenosyl-L-homocysteine (R05810, EC 2.1.1.271). Catalysed by precorrin-4/cobalt-precorrin-4 C11-methyltransferase: Mesau_03543.
7. Cobalt-precorrin 5A => Cobalt-precorrin 5B. Cobalt-precorrin 5A + H2O <=> Cobalt-precorrin 5B + Acetaldehyde (R07772, EC 3.7.1.12). Catalysed by cobalt-precorrin 5A hydrolase: Mesau_03544.
8. Cobalt-precorrin 5B => Cobalt-precorrin 6. Reaction R07773.
9. Cobalt-precorrin 6 => Cobalt-dihydro-precorrin 6. Cobalt-precorrin 6 + NADH + H+ <=> Cobalt-dihydro-precorrin 6 + NAD+ (R05812, EC 1.3.1.106). Catalysed by precorrin-6A/cobalt-precorrin-6A reductase: Mesau_03546.
10. Cobalt-dihydro-precorrin 6 => Cobalt-precorrin 7. Cobalt-dihydro-precorrin 6 + S-Adenosyl-L-methionine <=> Cobalt-precorrin 7 + S-Adenosyl-L-homocysteine + CO2 (R07774, EC 2.1.1.196). Catalysed by precorrin-6B C5,15-methyltransferase / cobalt-precorrin-6B C5,C15-methyltransferase: Mesau_03545.
11. Cobalt-precorrin 7 => Cobalt-precorrin 8. Cobalt-precorrin 7 + S-Adenosyl-L-methionine <=> Cobalt-precorrin 8 + S-Adenosyl-L-homocysteine (R07775, EC 2.1.1.289). Catalysed by precorrin-6B C5,15-methyltransferase / cobalt-precorrin-6B C5,C15-methyltransferase: Mesau_03545.
12. Cobalt-precorrin 8 <=> Cobyrinate (R05814, EC 5.4.99.60). Catalysed by precorrin-8X/cobalt-precorrin-8 methylmutase: Mesau_03549.
13. Cobyrinate => Cob(II)yrinate a,c diamide. Cobyrinate + 2 L-Glutamine + 2 ATP + 2 H2O <=> Cob(II)yrinate a,c diamide + 2 L-Glutamate + 2 ADP + 2 Orthophosphate (R05815, EC 6.3.5.11). Catalysed by cobyrinic acid a,c-diamide synthase: Mesau_03541.

Reaction sequence 12 (genes listed for only part of it):
1. L-Glutamate => L-Glutamyl-tRNA(Glu). tRNA(Glu) + L-Glutamate + ATP <=> L-Glutamyl-tRNA(Glu) + Diphosphate + AMP (R05578, EC 6.1.1.17). Catalysed by glutamyl-tRNA synthetase: Mesau_03892, Mesau_04034.
2. L-Glutamyl-tRNA(Glu) => (S)-4-Amino-5-oxopentanoate. Reaction R04109.
3. (S)-4-Amino-5-oxopentanoate => 5-Aminolevulinate. 5-Aminolevulinate <=> (S)-4-Amino-5-oxopentanoate (R02272, EC 5.4.3.8). Catalysed by glutamate-1-semialdehyde 2,1-aminomutase: Mesau_00328, Mesau_03079, Mesau_05796.
4. 5-Aminolevulinate => Porphobilinogen. 2 5-Aminolevulinate <=> Porphobilinogen + 2 H2O (R00036, EC 4.2.1.24). Catalysed by porphobilinogen synthase: Mesau_04542.
5. Porphobilinogen => Hydroxymethylbilane. 4 Porphobilinogen + H2O <=> Hydroxymethylbilane + 4 Ammonia (R00084, EC 2.5.1.61). Catalysed by hydroxymethylbilane synthase: Mesau_01117.
6. Hydroxymethylbilane => Uroporphyrinogen III. Hydroxymethylbilane <=> Uroporphyrinogen III + H2O (R03165, EC 4.2.1.75). Catalysed by uroporphyrinogen-III synthase: Mesau_01118.
7. Uroporphyrinogen III => Coproporphyrinogen III. Uroporphyrinogen III <=> Coproporphyrinogen III + 4 CO2 (R03197, EC 4.1.1.37). Catalysed by uroporphyrinogen decarboxylase: Mesau_00852.
8. Coproporphyrinogen III => Protoporphyrinogen IX. Coproporphyrinogen III + Oxygen <=> Protoporphyrinogen IX + 2 CO2 + 2 H2O (R03220, EC 1.3.3.3). Catalysed by coproporphyrinogen III oxidase: Mesau_02174. Alternatively: Coproporphyrinogen III + 2 S-Adenosyl-L-methionine <=> Protoporphyrinogen IX + 2 CO2 + 2 L-Methionine + 2 5'-Deoxyadenosine (R06895, EC 1.3.98.3). Catalysed by oxygen-independent coproporphyrinogen III oxidase: Mesau_02508, Mesau_05560, Mesau_05693.
9. Protoporphyrinogen IX => Protoporphyrin. Reaction R03222 or R09489 or R12605.
10. Protoporphyrin => Heme. Protoporphyrin + Fe2+ <=> Heme + 2 H+ (R00310, EC 4.98.1.1). Catalysed by protoporphyrin/coproporphyrin ferrochelatase: Mesau_01946.

Reaction sequence 13 (genes listed for only part of it):
1. Cob(II)yrinate a,c diamide => Adenosyl cobyrinate a,c diamide. 2 ATP + 2 Cob(II)yrinate a,c diamide + [Reduced NADPH---hemoprotein reductase] <=> 2 Triphosphate + 2 Adenosyl cobyrinate a,c diamide + [Oxidized NADPH---hemoprotein reductase] (R12184, EC 2.5.1.17). Catalysed by cob(I)alamin adenosyltransferase: Mesau_01639; cob(I)alamin adenosyltransferase: Mesau_03596.
2. Adenosyl cobyrinate a,c diamide => Adenosyl cobyrinate hexaamide. Adenosyl cobyrinate a,c diamide + 4 L-Glutamine + 4 ATP + 4 H2O <=> Adenosyl cobyrinate hexaamide + 4 L-Glutamate + 4 Orthophosphate + 4 ADP (R05225, EC 6.3.5.10). Catalysed by adenosylcobyric acid synthase: Mesau_03676.
3. Adenosyl cobyrinate hexaamide => Adenosyl cobinamide. ATP + Adenosyl cobyrinate hexaamide + (R)-1-Aminopropan-2-ol <=> ADP + Orthophosphate + Adenosyl cobinamide (R07302, EC 6.3.1.10). Catalysed by adenosylcobinamide-phosphate synthase: Mesau_03597.
4. Adenosyl cobinamide => Adenosyl cobinamide phosphate. Adenosyl cobinamide + ATP <=> Adenosyl cobinamide phosphate + ADP (R05221, EC 2.7.1.156). Catalysed by adenosylcobinamide kinase / adenosylcobinamide-phosphate guanylyltransferase: Mesau_03595. Alternatively: Adenosyl cobinamide + GTP <=> Adenosyl cobinamide phosphate + GDP (R06558, EC 2.7.1.156). Catalysed by adenosylcobinamide kinase / adenosylcobinamide-phosphate guanylyltransferase: Mesau_03595.
Alternative to steps 3-4: Adenosyl cobyrinate hexaamide => Adenosyl cobinamide phosphate. Adenosyl cobyrinate hexaamide + D-1-Aminopropan-2-ol O-phosphate + ATP <=> Adenosyl cobinamide phosphate + ADP + Orthophosphate (R06529, EC 6.3.1.10). Catalysed by adenosylcobinamide-phosphate synthase: Mesau_03597.
5. Adenosyl cobinamide phosphate => Adenosine-GDP-cobinamide. Adenosyl cobinamide phosphate + GTP <=> Adenosine-GDP-cobinamide + Diphosphate (R05222, EC 2.7.7.62). Catalysed by adenosylcobinamide kinase / adenosylcobinamide-phosphate guanylyltransferase: Mesau_03595.
6. New starting compound: Dimethylbenzimidazole => N1-(5-Phospho-alpha-D-ribosyl)-5,6-dimethylbenzimidazole. Nicotinate D-ribonucleotide + Dimethylbenzimidazole <=> Nicotinate + N1-(5-Phospho-alpha-D-ribosyl)-5,6-dimethylbenzimidazole + H+ (R04148, EC 2.4.2.21). Catalysed by nicotinate-nucleotide--dimethylbenzimidazole phosphoribosyltransferase: Mesau_03539, Mesau_04085.
7. N1-(5-Phospho-alpha-D-ribosyl)-5,6-dimethylbenzimidazole => alpha-Ribazole. Reaction R04594.
8. Adenosine-GDP-cobinamide + alpha-Ribazole => Cobamide coenzyme. Cobamide coenzyme + GMP <=> Adenosine-GDP-cobinamide + alpha-Ribazole (R05223, EC 2.7.8.26). Catalysed by adenosylcobinamide-GDP ribazoletransferase: Mesau_03540.

Reaction sequence 14 (genes listed for only part of it):
1. GTP => 2,5-Diamino-6-(5-phospho-D-ribosylamino)pyrimidin-4(3H)-one. GTP + 4 H2O <=> Formate + 2,5-Diamino-6-(5-phospho-D-ribosylamino)pyrimidin-4(3H)-one + 2 Orthophosphate (R00425, EC 3.5.4.25). Catalysed by 3,4-dihydroxy 2-butanone 4-phosphate synthase / GTP cyclohydrolase II: Mesau_05130.
2. 2,5-Diamino-6-(5-phospho-D-ribosylamino)pyrimidin-4(3H)-one => 5-Amino-6-(5'-phosphoribosylamino)uracil. 2,5-Diamino-6-(5-phospho-D-ribosylamino)pyrimidin-4(3H)-one + H2O <=> 5-Amino-6-(5'-phosphoribosylamino)uracil + Ammonia (R03459, EC 3.5.4.26). Catalysed by diaminohydroxyphosphoribosylaminopyrimidine deaminase / 5-amino-6-(5-phosphoribosylamino)uracil reductase: Mesau_04531.
3. 5-Amino-6-(5'-phosphoribosylamino)uracil => 5-Amino-6-(5'-phospho-D-ribitylamino)uracil. 5-Amino-6-(5'-phospho-D-ribitylamino)uracil + NADP+ <=> 5-Amino-6-(5'-phosphoribosylamino)uracil + NADPH + H+ (R03458, EC 1.1.1.193). Catalysed by diaminohydroxyphosphoribosylaminopyrimidine deaminase / 5-amino-6-(5-phosphoribosylamino)uracil reductase: Mesau_04531.
4. 5-Amino-6-(5'-phospho-D-ribitylamino)uracil => 5-Amino-6-(1-D-ribitylamino)uracil. Reaction R07280.
5. New starting compound: D-Ribulose 5-phosphate => L-3,4-Dihydroxybutan-2-one 4-phosphate. D-Ribulose 5-phosphate <=> L-3,4-Dihydroxybutan-2-one 4-phosphate + Formate (R07281, EC 4.1.99.12). Catalysed by 3,4-dihydroxy 2-butanone 4-phosphate synthase / GTP cyclohydrolase II: Mesau_05130.
6. 5-Amino-6-(1-D-ribitylamino)uracil + L-3,4-Dihydroxybutan-2-one 4-phosphate => 6,7-Dimethyl-8-(D-ribityl)lumazine. 5-Amino-6-(1-D-ribitylamino)uracil + L-3,4-Dihydroxybutan-2-one 4-phosphate <=> 6,7-Dimethyl-8-(D-ribityl)lumazine + 2 H2O + Orthophosphate (R04457, EC 2.5.1.78). Catalysed by 6,7-dimethyl-8-ribityllumazine synthase: Mesau_04529, Mesau_05274.
7. 6,7-Dimethyl-8-(D-ribityl)lumazine => Riboflavin. 2 6,7-Dimethyl-8-(D-ribityl)lumazine <=> Riboflavin + 5-Amino-6-(1-D-ribitylamino)uracil (R00066, EC 2.5.1.9). Catalysed by riboflavin synthase: Mesau_04530.

The pathway described above: Biosynthesis of cofactors - Mesorhizobium australicum
KEGG pathway mam01240
Class: Pathway map
